2-Oxocarboxylic acid metabolism - Mycobacterium tuberculosis KZN 1435
KEGG pathway mtb01210
Organism: Mycobacterium tuberculosis KZN 1435 (Prokaryotes > Bacteria > Actinomycetota > Mycobacterium)
The steps and any description are KEGG's general ones. This genome's genes are matched to them by orthology.
Class: Pathway map

Valine/isoleucine biosynthesis, pyruvate => valine / 2-oxobutanoate => isoleucine (module M00019, complete in this genome)
1) Pyruvate => (S)-2-Acetolactate. (S)-2-Acetolactate + CO2 <=> 2 Pyruvate (R00226, EC 2.2.1.6). Catalysed by acetolactate synthase I/II/III large subunit: TBMG_00967, TBMG_03518, TBMG_04112; acetolactate synthase I/III small subunit: TBMG_00968.
2) (S)-2-Acetolactate <=> 3-Hydroxy-3-methyl-2-oxobutanoic acid (R05071, EC 1.1.1.86). Catalysed by ketol-acid reductoisomerase: TBMG_00969.
3) 3-Hydroxy-3-methyl-2-oxobutanoic acid => (R)-2,3-Dihydroxy-3-methylbutanoate. (R)-2,3-Dihydroxy-3-methylbutanoate + NADP+ <=> 3-Hydroxy-3-methyl-2-oxobutanoic acid + NADPH + H+ (R04440, EC 1.1.1.86). Catalysed by ketol-acid reductoisomerase: TBMG_00969.
Alternative to steps 2-3: (S)-2-Acetolactate => (R)-2,3-Dihydroxy-3-methylbutanoate. (R)-2,3-Dihydroxy-3-methylbutanoate + NADP+ <=> (S)-2-Acetolactate + NADPH + H+ (R04439, EC 1.1.1.86). Catalysed by ketol-acid reductoisomerase: TBMG_00969.
4) (R)-2,3-Dihydroxy-3-methylbutanoate => 3-Methyl-2-oxobutanoic acid. (R)-2,3-Dihydroxy-3-methylbutanoate <=> 3-Methyl-2-oxobutanoic acid + H2O (R04441, EC 4.2.1.9). Catalysed by dihydroxy-acid dehydratase: TBMG_00190.
5) 3-Methyl-2-oxobutanoic acid <=> L-Valine. L-Valine + 2-Oxoglutarate <=> 3-Methyl-2-oxobutanoic acid + L-Glutamate (R01214, EC 2.6.1.42). Catalysed by branched-chain amino acid aminotransferase: TBMG_01771.
6) New starting compound: 2-Oxobutanoate => (S)-2-Aceto-2-hydroxybutanoate. Pyruvate + 2-Oxobutanoate <=> (S)-2-Aceto-2-hydroxybutanoate + CO2 (R08648, EC 2.2.1.6). Catalysed by acetolactate synthase I/II/III large subunit: TBMG_00967, TBMG_03518, TBMG_04112; acetolactate synthase I/III small subunit: TBMG_00968.
7) (S)-2-Aceto-2-hydroxybutanoate <=> (R)-3-Hydroxy-3-methyl-2-oxopentanoate (R05069, EC 1.1.1.86). Catalysed by ketol-acid reductoisomerase: TBMG_00969.
8) (R)-3-Hydroxy-3-methyl-2-oxopentanoate => (R)-2,3-Dihydroxy-3-methylpentanoate. (R)-2,3-Dihydroxy-3-methylpentanoate + NADP+ <=> (R)-3-Hydroxy-3-methyl-2-oxopentanoate + NADPH + H+ (R05068, EC 1.1.1.86). Catalysed by ketol-acid reductoisomerase: TBMG_00969.
9) (R)-2,3-Dihydroxy-3-methylpentanoate => (S)-3-Methyl-2-oxopentanoic acid. (R)-2,3-Dihydroxy-3-methylpentanoate <=> (S)-3-Methyl-2-oxopentanoic acid + H2O (R05070, EC 4.2.1.9). Catalysed by dihydroxy-acid dehydratase: TBMG_00190.
10) (S)-3-Methyl-2-oxopentanoic acid <=> L-Isoleucine. L-Isoleucine + 2-Oxoglutarate <=> (S)-3-Methyl-2-oxopentanoic acid + L-Glutamate (R02199, EC 2.6.1.42). Catalysed by branched-chain amino acid aminotransferase: TBMG_01771.

Citrate cycle, first carbon oxidation, oxaloacetate => 2-oxoglutarate (module M00010, complete in this genome)
1) Oxaloacetate + Acetyl-CoA => Citrate. Citrate + CoA <=> Acetyl-CoA + H2O + Oxaloacetate (R00351, EC 2.3.3.1, 2.3.3.5). Catalysed by citrate synthase: TBMG_02851, TBMG_03092, TBMG_03099.
2) Citrate => Isocitrate. Citrate <=> cis-Aconitate + H2O (R01325, EC 4.2.1.3). Catalysed by aconitate hydratase: TBMG_02506. Then: Isocitrate <=> cis-Aconitate + H2O (R01900, EC 4.2.1.3). Catalysed by aconitate hydratase: TBMG_02506. Alternatively: Citrate <=> Isocitrate (R01324, EC 4.2.1.3). Catalysed by aconitate hydratase: TBMG_02506.
3) Isocitrate => 2-Oxoglutarate. Isocitrate + NADP+ <=> Oxalosuccinate + NADPH + H+ (R01899, EC 1.1.1.42). Catalysed by isocitrate dehydrogenase: TBMG_00066, TBMG_03388. Then: Oxalosuccinate <=> 2-Oxoglutarate + CO2 (R00268, EC 1.1.1.42). Catalysed by isocitrate dehydrogenase: TBMG_00066, TBMG_03388. Alternatively: Isocitrate + NADP+ <=> 2-Oxoglutarate + CO2 + NADPH + H+ (R00267, EC 1.1.1.42). Catalysed by isocitrate dehydrogenase: TBMG_00066, TBMG_03388.

Ornithine biosynthesis, glutamate => ornithine (module M00028, complete in this genome)
1) L-Glutamate => N-Acetyl-L-glutamate. Acetyl-CoA + L-Glutamate <=> CoA + N-Acetyl-L-glutamate (R00259, EC 2.3.1.1). Catalysed by amino-acid N-acetyltransferase: TBMG_01228; glutamate N-acetyltransferase / amino-acid N-acetyltransferase: TBMG_02340; N-acetylglutamate synthase: TBMG_00429.
2) N-Acetyl-L-glutamate => N-Acetyl-L-glutamate 5-phosphate. ATP + N-Acetyl-L-glutamate <=> ADP + N-Acetyl-L-glutamate 5-phosphate (R02649, EC 2.7.2.8). Catalysed by acetylglutamate kinase: TBMG_02339.
3) N-Acetyl-L-glutamate 5-phosphate => N-Acetyl-L-glutamate 5-semialdehyde. N-Acetyl-L-glutamate 5-semialdehyde + Orthophosphate + NADP+ <=> N-Acetyl-L-glutamate 5-phosphate + NADPH + H+ (R03443, EC 1.2.1.38). Catalysed by N-acetyl-gamma-glutamyl-phosphate reductase: TBMG_02341.
4) N-Acetyl-L-glutamate 5-semialdehyde => N-Acetylornithine. N-Acetylornithine + 2-Oxoglutarate <=> N-Acetyl-L-glutamate 5-semialdehyde + L-Glutamate (R02283, EC 2.6.1.11). Catalysed by acetylornithine/N-succinyldiaminopimelate aminotransferase: TBMG_02338.
5) N-Acetylornithine => L-Ornithine. N-Acetylornithine + L-Glutamate <=> L-Ornithine + N-Acetyl-L-glutamate (R02282, EC 2.3.1.35). Catalysed by glutamate N-acetyltransferase / amino-acid N-acetyltransferase: TBMG_02340.

Leucine biosynthesis, 2-oxoisovalerate => 2-oxoisocaproate (module M00432, complete in this genome)
1) 3-Methyl-2-oxobutanoic acid + Acetyl-CoA => alpha-Isopropylmalate. alpha-Isopropylmalate + CoA <=> Acetyl-CoA + 3-Methyl-2-oxobutanoic acid + H2O (R01213, EC 2.3.3.13). Catalysed by 2-isopropylmalate synthase: TBMG_03754.
2) alpha-Isopropylmalate => (2R,3S)-3-Isopropylmalate. alpha-Isopropylmalate <=> 2-Isopropylmaleate + H2O (R03968, EC 4.2.1.33). Catalysed by 3-isopropylmalate/(R)-2-methylmalate dehydratase large subunit: TBMG_00981; 3-isopropylmalate/(R)-2-methylmalate dehydratase small subunit: TBMG_00982. Then: (2R,3S)-3-Isopropylmalate <=> 2-Isopropylmaleate + H2O (R04001, EC 4.2.1.33). Catalysed by 3-isopropylmalate/(R)-2-methylmalate dehydratase large subunit: TBMG_00981; 3-isopropylmalate/(R)-2-methylmalate dehydratase small subunit: TBMG_00982.
3) (2R,3S)-3-Isopropylmalate => 4-Methyl-2-oxopentanoate. (2R,3S)-3-Isopropylmalate + NAD+ <=> (2S)-2-Isopropyl-3-oxosuccinate + NADH + H+ (R04426, EC 1.1.1.85). Catalysed by 3-isopropylmalate dehydrogenase: TBMG_00975. Then: 4-Methyl-2-oxopentanoate + CO2 <=> (2S)-2-Isopropyl-3-oxosuccinate (R01652). Non-enzymatic.

Isoleucine biosynthesis, pyruvate => 2-oxobutanoate (module M00535, partly present)
1) Pyruvate => (R)-2-Methylmalate. Reaction R07399. No gene is listed for this step.
2) (R)-2-Methylmalate => 2-Methylmaleate. (R)-2-Methylmalate <=> 2-Methylmaleate + H2O (R03896, EC 4.2.1.35). Catalysed by 3-isopropylmalate/(R)-2-methylmalate dehydratase large subunit: TBMG_00981; 3-isopropylmalate/(R)-2-methylmalate dehydratase small subunit: TBMG_00982.
3) 2-Methylmaleate => D-erythro-3-Methylmalate. 2-Methylmaleate + H2O <=> D-erythro-3-Methylmalate (R03898, EC 4.2.1.35). Catalysed by 3-isopropylmalate/(R)-2-methylmalate dehydratase large subunit: TBMG_00981; 3-isopropylmalate/(R)-2-methylmalate dehydratase small subunit: TBMG_00982.
4) D-erythro-3-Methylmalate => 2-Oxobutanoate. 2-Oxobutanoate + CO2 + NADH + H+ <=> D-erythro-3-Methylmalate + NAD+ (R00994, EC 1.1.1.85). Catalysed by 3-isopropylmalate dehydrogenase: TBMG_00975.

Further reactions
L-Aspartate => 4-Phospho-L-aspartate. ATP + L-Aspartate <=> ADP + 4-Phospho-L-aspartate (R00480, EC 2.7.2.4). Catalysed by aspartate kinase: TBMG_03753.
4-Phospho-L-aspartate => L-Aspartate 4-semialdehyde. L-Aspartate 4-semialdehyde + Orthophosphate + NADP+ <=> 4-Phospho-L-aspartate + NADPH + H+ (R02291, EC 1.2.1.11). Catalysed by aspartate-semialdehyde dehydrogenase: TBMG_03752.
2-Oxoglutarate <=> L-Glutamate. L-Alanine + 2-Oxoglutarate <=> Pyruvate + L-Glutamate (R00258, EC 2.6.1.2). Catalysed by alanine-synthesizing transaminase: TBMG_00341.
2-Oxoglutarate => Succinyl-CoA. 2 Reduced ferredoxin + Succinyl-CoA + CO2 + 2 H+ <=> 2 Oxidized ferredoxin + 2-Oxoglutarate + CoA (R01197, EC 1.2.7.11, 1.2.7.3). Catalysed by 2-oxoglutarate/2-oxoacid ferredoxin oxidoreductase subunit alpha: TBMG_01518; 2-oxoglutarate/2-oxoacid ferredoxin oxidoreductase subunit beta: TBMG_01519.
2-Oxoglutarate => Succinyl-CoA. 2-Oxoglutarate + CoA + NAD+ <=> Succinyl-CoA + CO2 + NADH + H+ (R08549, EC 1.2.1.105). Catalysed by dihydrolipoyl dehydrogenase: TBMG_00464; multifunctional 2-oxoglutarate metabolism enzyme: TBMG_02733.
2-Oxoadipate => Glutaryl-CoA. 2-Oxoadipate + CoA + NAD+ <=> Glutaryl-CoA + CO2 + NADH + H+ (R01933, EC 1.2.1.-). Catalysed by dihydrolipoyl dehydrogenase: TBMG_00464.
Pyruvate => Acetyl-CoA. Pyruvate + CoA + NAD+ <=> Acetyl-CoA + CO2 + NADH + H+ (R00209, EC 1.2.1.104). Catalysed by pyruvate dehydrogenase E1 component: TBMG_01739; dihydrolipoyl dehydrogenase: TBMG_00464; pyruvate dehydrogenase E2 component (dihydrolipoyllysine-residue acetyltransferase): TBMG_01766.
Pyruvate => Acetyl-CoA. 2 Reduced ferredoxin + Acetyl-CoA + CO2 + 2 H+ <=> 2 Oxidized ferredoxin + Pyruvate + CoA (R01196, EC 1.2.7.11). Catalysed by 2-oxoglutarate/2-oxoacid ferredoxin oxidoreductase subunit alpha: TBMG_01518; 2-oxoglutarate/2-oxoacid ferredoxin oxidoreductase subunit beta: TBMG_01519.
3-Methyl-2-oxobutanoic acid => 2-Methylpropanoyl-CoA. 3-Methyl-2-oxobutanoic acid + CoA + NAD+ <=> 2-Methylpropanoyl-CoA + CO2 + NADH + H+ (R01210, EC 1.2.1.25). Catalysed by 2-oxoisovalerate dehydrogenase E1 component subunit alpha: TBMG_01474; 2-oxoisovalerate dehydrogenase E1 component subunit beta: TBMG_01475; dihydrolipoyl dehydrogenase: TBMG_00464; 2-oxoisovalerate dehydrogenase E2 component (dihydrolipoyl transacylase): TBMG_01476.
2-Oxobutanoate <=> (S)-2-Aminobutanoate. (S)-2-Aminobutanoate + 2-Oxoglutarate <=> 2-Oxobutanoate + L-Glutamate (R10991, EC 2.6.1.42). Catalysed by branched-chain amino acid aminotransferase: TBMG_01771.
(S)-3-Methyl-2-oxopentanoic acid => (S)-2-Methylbutanoyl-CoA. (S)-3-Methyl-2-oxopentanoic acid + CoA + NAD+ <=> (S)-2-Methylbutanoyl-CoA + CO2 + NADH + H+ (R03171, EC 1.2.1.25). Catalysed by 2-oxoisovalerate dehydrogenase E1 component subunit alpha: TBMG_01474; 2-oxoisovalerate dehydrogenase E1 component subunit beta: TBMG_01475; dihydrolipoyl dehydrogenase: TBMG_00464; 2-oxoisovalerate dehydrogenase E2 component (dihydrolipoyl transacylase): TBMG_01476.
alpha-Isopropylmalate => (2R,3S)-3-Isopropylmalate. (2R,3S)-3-Isopropylmalate <=> alpha-Isopropylmalate (R10170, EC 4.2.1.33). Catalysed by 3-isopropylmalate/(R)-2-methylmalate dehydratase large subunit: TBMG_00981; 3-isopropylmalate/(R)-2-methylmalate dehydratase small subunit: TBMG_00982.
(2R,3S)-3-Isopropylmalate => 4-Methyl-2-oxopentanoate. (2R,3S)-3-Isopropylmalate + NAD+ <=> 4-Methyl-2-oxopentanoate + CO2 + NADH + H+ (R10052, EC 1.1.1.85). Catalysed by 3-isopropylmalate dehydrogenase: TBMG_00975.
4-Methyl-2-oxopentanoate <=> L-Leucine. L-Leucine + 2-Oxoglutarate <=> 4-Methyl-2-oxopentanoate + L-Glutamate (R01090, EC 2.6.1.42). Catalysed by branched-chain amino acid aminotransferase: TBMG_01771.
4-Methyl-2-oxopentanoate => 3-Methylbutanoyl-CoA. 4-Methyl-2-oxopentanoate + CoA + NAD+ <=> 3-Methylbutanoyl-CoA + CO2 + NADH + H+ (R01651, EC 1.2.1.25). Catalysed by 2-oxoisovalerate dehydrogenase E1 component subunit alpha: TBMG_01474; 2-oxoisovalerate dehydrogenase E1 component subunit beta: TBMG_01475; dihydrolipoyl dehydrogenase: TBMG_00464; 2-oxoisovalerate dehydrogenase E2 component (dihydrolipoyl transacylase): TBMG_01476.
2-(2'-Methylthio)ethylmalic acid <=> 3-(2'-Methylthio)ethylmalic acid (R08620, EC 4.2.1.170). Catalysed by 3-isopropylmalate/(R)-2-methylmalate dehydratase large subunit: TBMG_00981.
Links 2-Oxo-5-methylthiopentanoic acid and Homomethionine. 2-Oxo-5-methylthiopentanoic acid + L-Amino acid <=> Homomethionine + 2-Oxo acid (R08622, EC 2.6.1.-). Catalysed by branched-chain amino acid aminotransferase: TBMG_01771.
2-(3'-Methylthio)propylmalic acid <=> 3-(3'-Methylthio)propylmalic acid (R08624, EC 4.2.1.170). Catalysed by 3-isopropylmalate/(R)-2-methylmalate dehydratase large subunit: TBMG_00981.
Links 2-Oxo-6-methylthiohexanoic acid and Dihomomethionine. 2-Oxo-6-methylthiohexanoic acid + L-Amino acid <=> Dihomomethionine + 2-Oxo acid (R08626, EC 2.6.1.-). Catalysed by branched-chain amino acid aminotransferase: TBMG_01771.
2-(4'-Methylthio)butylmalic acid <=> 3-(4'-Methylthio)butylmalic acid (R08628, EC 4.2.1.170). Catalysed by 3-isopropylmalate/(R)-2-methylmalate dehydratase large subunit: TBMG_00981.
2-(5'-Methylthio)pentylmalic acid <=> 3-(5'-Methylthio)pentylmalic acid (R08634, EC 4.2.1.170). Catalysed by 3-isopropylmalate/(R)-2-methylmalate dehydratase large subunit: TBMG_00981.
2-(6'-Methylthio)hexylmalic acid <=> 3-(6'-Methylthio)hexylmalic acid (R08641, EC 4.2.1.170). Catalysed by 3-isopropylmalate/(R)-2-methylmalate dehydratase large subunit: TBMG_00981.
2-(7'-Methylthio)heptylmalic acid <=> 3-(7'-Methylthio)heptylmalic acid (R08645, EC 4.2.1.170). Catalysed by 3-isopropylmalate/(R)-2-methylmalate dehydratase large subunit: TBMG_00981.

Modules complete in this genome
Valine/isoleucine biosynthesis, pyruvate => valine / 2-oxobutanoate => isoleucine (M00019)
Ornithine biosynthesis, glutamate => ornithine (M00028)
Citrate cycle, first carbon oxidation, oxaloacetate => 2-oxoglutarate (M00010)
Citrate cycle, second carbon oxidation, 2-oxoglutarate => oxaloacetate (M00011)
Leucine biosynthesis, 2-oxoisovalerate => 2-oxoisocaproate (M00432)
Pyruvate oxidation, pyruvate => acetyl-CoA (M00307)
